A KEGG organism pathway
Organism: Jannaschia sp. CCS1 (Prokaryotes > Bacteria > Alphaproteobacteria > Jannaschia) (part 7 of 9)
Projected from a reference pathway through KEGG orthologs, so not all of it need apply to this organism.

## Further reactions
- Long-chain acyl-[acyl-carrier protein] <=> 5'-Methylthioadenosine. Acyl-[acyl-carrier protein] + S-Adenosyl-L-methionine <=> Acyl-carrier protein + 5'-Methylthioadenosine + N-Acyl-L-homoserine lactone (R08940, EC 2.3.1.184). Catalysed by acyl homoserine lactone synthase: Jann_0620.
- 5'-Methylthioadenosine <=> 5'-S-Methyl-5'-thioinosine. 5'-Methylthioadenosine + H2O <=> 5'-S-Methyl-5'-thioinosine + Ammonia (R09660, EC 3.5.4.31). Catalysed by 5-methylthioadenosine/S-adenosylhomocysteine deaminase: Jann_3238.
- Succinate semialdehyde <=> 2,4-Dihydroxyhept-2-enedioate. Succinate semialdehyde + Pyruvate <=> 2,4-Dihydroxyhept-2-enedioate (R01647, EC 4.1.2.52). Catalysed by 4-hydroxy-2-oxoheptanedioate aldolase: Jann_2166, Jann_4135.
- 2-Hydroxy-6-oxoocta-2,4,7-trienoate <=> 3-Vinylcatechol. 3-Vinylcatechol + Oxygen <=> 2-Hydroxy-6-oxoocta-2,4,7-trienoate (R05404, EC 1.13.11.2). Catalysed by catechol 2,3-dioxygenase: Jann_0892, Jann_2019.
- 2-Methylpropanoyl-CoA <=> 2-Methylprop-2-enoyl-CoA. 2-Methylpropanoyl-CoA + Acceptor <=> 2-Methylprop-2-enoyl-CoA + Reduced acceptor (R02661, EC 1.3.8.7). Catalysed by acyl-CoA dehydrogenase: Jann_1327, Jann_2811, Jann_3822.
- 2-Methylprop-2-enoyl-CoA <=> (S)-3-Hydroxyisobutyryl-CoA. 2-Methylprop-2-enoyl-CoA + H2O <=> (S)-3-Hydroxyisobutyryl-CoA (R04224, EC 4.2.1.17). Catalysed by 3-hydroxyacyl-CoA dehydrogenase / enoyl-CoA hydratase / 3-hydroxybutyryl-CoA epimerase: Jann_2977.
- (S)-3-Hydroxyisobutyrate <=> (S)-Methylmalonate semialdehyde. (S)-3-Hydroxyisobutyrate + NAD+ <=> (S)-Methylmalonate semialdehyde + NADH + H+ (R05066, EC 1.1.1.31). Catalysed by 3-hydroxyisobutyrate dehydrogenase: Jann_1594, Jann_1907.
- (S)-Methylmalonate semialdehyde <=> Propanoyl-CoA. (S)-Methylmalonate semialdehyde + CoA + NAD+ <=> Propanoyl-CoA + CO2 + NADH + H+ (R00935, EC 1.2.1.27). Catalysed by malonate-semialdehyde dehydrogenase (acetylating) / methylmalonate-semialdehyde dehydrogenase: Jann_1913.
- (S)-Methylmalonate semialdehyde <=> Methylmalonate. (S)-Methylmalonate semialdehyde + NAD+ + H2O <=> Methylmalonate + NADH + H+ (R03869, EC 1.2.1.3). Catalysed by aldehyde dehydrogenase (NAD+): Jann_0776, Jann_0786, Jann_4025.
- (S)-Methylmalonate semialdehyde <=> L-3-Aminoisobutanoate. L-Alanine + (S)-Methylmalonate semialdehyde <=> Pyruvate + L-3-Aminoisobutanoate (R04187, EC 2.6.1.18). Catalysed by beta-alanine--pyruvate transaminase: Jann_2709, Jann_2848.
- (S)-Methylmalonate semialdehyde <=> L-3-Aminoisobutanoate. L-3-Aminoisobutanoate + 2-Oxoglutarate <=> (S)-Methylmalonate semialdehyde + L-Glutamate (R04188, EC 2.6.1.22). Catalysed by 4-aminobutyrate aminotransferase / (S)-3-amino-2-methylpropionate transaminase / 5-aminovalerate transaminase: Jann_3070.
- D-Phenylalanine <=> Phenylpyruvate. D-Phenylalanine + H2O + Quinone <=> Phenylpyruvate + Ammonia + Hydroquinone (R01374, EC 1.4.5.1). Catalysed by D-amino-acid dehydrogenase: Jann_2880.
- Phenylpyruvate <=> 2-Hydroxyphenylacetate. Phenylpyruvate + Oxygen <=> 2-Hydroxyphenylacetate + CO2 (R01372, EC 1.13.11.27). Catalysed by 4-hydroxyphenylpyruvate dioxygenase: Jann_3260.
- D-Phenylalanine <=> Phenylpyruvate. D-Phenylalanine + 2-Oxoglutarate <=> Phenylpyruvate + D-Glutamate (R01582, EC 2.6.1.21). Catalysed by D-alanine transaminase: Jann_0363.
- 2-Phenylacetamide <=> Phenylacetic acid. 2-Phenylacetamide + H2O <=> Phenylacetic acid + Ammonia (R02540, EC 3.5.1.4). Catalysed by amidase: Jann_1304, Jann_2532.
- 2,5-Dihydroxybenzoate <=> Maleylpyruvate. 2,5-Dihydroxybenzoate + Oxygen <=> Maleylpyruvate (R02656, EC 1.13.11.4). Catalysed by gentisate 1,2-dioxygenase: Jann_2910.
- 3-Fumarylpyruvate <=> Fumarate + Pyruvate. 3-Fumarylpyruvate + H2O <=> Fumarate + Pyruvate (R01085, EC 3.7.1.20). Catalysed by fumarylpyruvate hydrolase: Jann_2909.
- L-Phenylalanine <=> 2-Phenylacetamide. L-Phenylalanine + Oxygen <=> 2-Phenylacetamide + CO2 (R00698, EC 1.11.1.21). Catalysed by catalase-peroxidase: Jann_1586.
- L-Phenylalanine <=> Phenethylamine. L-Phenylalanine <=> Phenethylamine + CO2 (R00699, EC 4.1.1.28). Catalysed by aromatic-L-amino-acid/L-tryptophan decarboxylase: Jann_3501.
- Mandelonitrile <=> Prunasin. Prunasin + H2O <=> Mandelonitrile + D-Glucose (R02558, EC 3.2.1.21). Catalysed by beta-glucosidase: Jann_1944.
- Prunasin <=> Amygdalin. Prunasin + D-Glucose <=> Amygdalin + H2O (R02985, EC 3.2.1.21). Catalysed by beta-glucosidase: Jann_1944.
- Quercetin <=> Isoquercitrin. Isoquercitrin + H2O <=> Quercetin + beta-D-Glucose (R13065, EC 3.2.1.21). Catalysed by beta-glucosidase: Jann_1944.
- Ferulate <=> Feruloyl-CoA. Ferulate + CoA + ATP <=> Feruloyl-CoA + Products of ATP breakdown (R05744, EC 6.2.1.34). Catalysed by trans-feruloyl-CoA synthase: Jann_0667.
- 4-Coumaryl alcohol <=> p-Hydroxyphenyl lignin (R04007, EC 1.11.1.21). Catalysed by catalase-peroxidase: Jann_1586.
- Coniferyl alcohol <=> Guaiacyl lignin (R02596, EC 1.11.1.21). Catalysed by catalase-peroxidase: Jann_1586.
- Sinapyl alcohol <=> Syringyl lignin (R03919, EC 1.11.1.21). Catalysed by catalase-peroxidase: Jann_1586.
- Itaconate <=> Itaconyl-CoA. ATP + Itaconate + CoA <=> ADP + Orthophosphate + Itaconyl-CoA (R02404, EC 6.2.1.5). Catalysed by succinyl-CoA synthetase alpha subunit: Jann_0827; succinyl-CoA synthetase beta subunit: Jann_0821.
- Glycerone phosphate <=> Methylglyoxal. Glycerone phosphate <=> Methylglyoxal + Orthophosphate (R01016, EC 4.2.3.3). Catalysed by methylglyoxal synthase: Jann_2072.
- 2-Deoxy-5-keto-D-gluconic acid 6-phosphate <=> 2-Deoxy-5-keto-D-gluconic acid. 2-Deoxy-5-keto-D-gluconic acid + ATP <=> 2-Deoxy-5-keto-D-gluconic acid 6-phosphate + ADP (R05661, EC 2.7.1.92). Catalysed by 5-dehydro-2-deoxygluconokinase: Jann_1419.
- D-Ribulose 5-phosphate <=> D-Ribulose. ATP + D-Ribulose <=> ADP + D-Ribulose 5-phosphate (R01526, EC 2.7.1.47). Catalysed by D-ribulokinase: xylB (Jann_1396).
- GTP <=> GMP. GTP + H2O <=> GMP + Diphosphate (R00426, EC 3.6.1.9). Catalysed by nucleoside triphosphate diphosphatase: Jann_2344.
- GTP <=> Guanosine 3'-diphosphate 5'-triphosphate. ATP + GTP <=> AMP + Guanosine 3'-diphosphate 5'-triphosphate (R00429, EC 2.7.6.5). Catalysed by GTP diphosphokinase / guanosine-3',5'-bis(diphosphate) 3'-diphosphatase: Jann_0514.
- Guanosine 3'-diphosphate 5'-triphosphate <=> Guanosine 3',5'-bis(diphosphate). Guanosine 3'-diphosphate 5'-triphosphate + H2O <=> Guanosine 3',5'-bis(diphosphate) + Orthophosphate (R03409, EC 3.6.1.11, 3.6.1.40). Catalysed by exopolyphosphatase / guanosine-5'-triphosphate,3'-diphosphate pyrophosphatase: Jann_1059, Jann_1980.
- Guanosine 3',5'-bis(diphosphate) <=> GDP. Guanosine 3',5'-bis(diphosphate) + H2O <=> GDP + Diphosphate (R00336, EC 3.1.7.2). Catalysed by GTP diphosphokinase / guanosine-3',5'-bis(diphosphate) 3'-diphosphatase: Jann_0514.
- GDP <=> GTP. GTP + Pyruvate <=> GDP + Phosphoenolpyruvate (R00430, EC 2.7.1.40). Catalysed by pyruvate kinase: Jann_0447.
- GTP <=> 3',5'-Cyclic GMP. GTP <=> 3',5'-Cyclic GMP + Diphosphate (R00434, EC 4.6.1.1). Catalysed by adenylate cyclase: Jann_1561, Jann_1674.
- Guanine <=> GMP. GMP + Diphosphate <=> Guanine + 5-Phospho-alpha-D-ribose 1-diphosphate (R01229, EC 2.4.2.22, 2.4.2.8). Catalysed by hypoxanthine phosphoribosyltransferase: Jann_2230; xanthine phosphoribosyltransferase: Jann_2477.
- Xanthine <=> Xanthosine 5'-phosphate. Xanthosine 5'-phosphate + Diphosphate <=> Xanthine + 5-Phospho-alpha-D-ribose 1-diphosphate (R02142, EC 2.4.2.22, 2.4.2.8). Catalysed by hypoxanthine phosphoribosyltransferase: Jann_2230; xanthine phosphoribosyltransferase: Jann_2477.
- Xanthosine 5'-phosphate <=> Xanthosine. Xanthosine 5'-phosphate + H2O <=> Xanthosine + Orthophosphate (R02719, EC 3.1.3.5). Catalysed by 5'/3'-nucleotidase: Jann_1068; 5'-nucleotidase / UDP-sugar diphosphatase: Jann_2961.
- Xanthosine <=> Xanthine. Xanthosine + Orthophosphate <=> Xanthine + alpha-D-Ribose 1-phosphate (R02297, EC 2.4.2.1). Catalysed by purine-nucleoside phosphorylase: Jann_0799.
- dGTP <=> dGMP. dGTP + H2O <=> dGMP + Diphosphate (R01855, EC 3.6.1.-). Catalysed by XTP/dITP diphosphohydrolase: Jann_0205.
- dGTP <=> Deoxyguanosine. dGTP + H2O <=> Deoxyguanosine + Triphosphate (R01856, EC 3.1.5.1). Catalysed by dGTPase: Jann_1505.
- Deoxyguanosine <=> dGMP. dGMP + H2O <=> Deoxyguanosine + Orthophosphate (R01968, EC 3.1.3.5, 3.1.3.89). Catalysed by 5'/3'-nucleotidase: Jann_1068; 5'-nucleotidase: Jann_4073; 5'-nucleotidase / UDP-sugar diphosphatase: Jann_2961.
- Deoxyguanosine <=> Guanine. Deoxyguanosine + Orthophosphate <=> Guanine + 2-Deoxy-D-ribose 1-phosphate (R01969, EC 2.4.2.1). Catalysed by purine-nucleoside phosphorylase: Jann_0799.
- Folinic acid <=> 5,10-Methenyltetrahydrofolate. ATP + Folinic acid + H+ <=> ADP + Orthophosphate + 5,10-Methenyltetrahydrofolate (R02301, EC 6.3.3.2). Catalysed by 5-formyltetrahydrofolate cyclo-ligase: Jann_3386.
- Tetrahydrofolate <=> 10-Formyltetrahydrofolate. L-Methionyl-tRNA + 10-Formyltetrahydrofolate <=> Tetrahydrofolate + N-Formylmethionyl-tRNA (R03940, EC 2.1.2.9). Catalysed by methionyl-tRNA formyltransferase: Jann_0469.
- Tetrahydrofolate <=> 5,10-Methenyltetrahydrofolate. 5'-Phosphoribosylglycinamide + 5,10-Methenyltetrahydrofolate + H2O <=> 5'-Phosphoribosyl-N-formylglycinamide + Tetrahydrofolate (R04326, EC 2.1.2.2). Catalysed by phosphoribosylglycinamide formyltransferase 1: Jann_1837.
- L-Methionine <=> Methanethiol. O-Acetyl-L-homoserine + Methanethiol <=> L-Methionine + Acetate (R00651, EC 2.5.1.49). Catalysed by O-acetylhomoserine (thiol)-lyase: Jann_2721.
- Thiosulfate <=> Sulfite. Thiosulfate + Cyanide ion <=> Sulfite + Thiocyanate (R01931, EC 2.8.1.1). Catalysed by thiosulfate/3-mercaptopyruvate sulfurtransferase: Jann_0030.
- AMP <=> Adenine. AMP + H2O <=> Adenine + D-Ribose 5-phosphate (R00182, EC 3.2.2.4). Catalysed by AMP nucleosidase: Jann_0337.
- Adenosine <=> Adenine. Adenosine + Orthophosphate <=> Adenine + alpha-D-Ribose 1-phosphate (R01561, EC 2.4.2.1). Catalysed by purine-nucleoside phosphorylase: Jann_0799; purine-nucleoside/S-methyl-5'-thioadenosine phosphorylase / adenosine deaminase: Jann_3335.
- AMP <=> Adenine. AMP + Diphosphate <=> Adenine + 5-Phospho-alpha-D-ribose 1-diphosphate (R00190, EC 2.4.2.7). Catalysed by adenine phosphoribosyltransferase: Jann_3212.
- ATP <=> AMP. ATP + H2O <=> AMP + Diphosphate (R00087, EC 3.6.1.9). Catalysed by nucleoside triphosphate diphosphatase: Jann_2344.
- ATP <=> 3',5'-Cyclic AMP. ATP <=> 3',5'-Cyclic AMP + Diphosphate (R00089, EC 4.6.1.1). Catalysed by adenylate cyclase: Jann_1561, Jann_1674.
- 3',5'-Cyclic AMP <=> AMP. 3',5'-Cyclic AMP + H2O <=> AMP (R00191, EC 3.1.4.53). Catalysed by 3',5'-cyclic-AMP phosphodiesterase: Jann_2784.
- dATP <=> dADP. dATP + Pyruvate <=> dADP + Phosphoenolpyruvate (R01138, EC 2.7.1.40). Catalysed by pyruvate kinase: Jann_0447.
- dADP <=> dAMP. ATP + dAMP <=> ADP + dADP (R01547, EC 2.7.4.3). Catalysed by adenylate kinase: Jann_0613.
- dAMP <=> Deoxyadenosine. dAMP + H2O <=> Deoxyadenosine + Orthophosphate (R02088, EC 3.1.3.5, 3.1.3.89). Catalysed by 5'/3'-nucleotidase: Jann_1068; 5'-nucleotidase: Jann_4073; 5'-nucleotidase / UDP-sugar diphosphatase: Jann_2961.
- Deoxyadenosine <=> Deoxyinosine. Deoxyadenosine + H2O <=> Deoxyinosine + Ammonia (R02556, EC 3.5.4.4). Catalysed by adenosine deaminase: Jann_2984.
- Deoxyadenosine <=> Adenine. Deoxyadenosine + Orthophosphate <=> Adenine + 2-Deoxy-D-ribose 1-phosphate (R02557, EC 2.4.2.1). Catalysed by purine-nucleoside phosphorylase: Jann_0799.
- Sulfite <=> Sulfate. Sulfite + Quinone + H2O <=> Sulfate + Hydroquinone (R11487, EC 1.8.5.6). Catalysed by sulfite dehydrogenase (quinone) subunit SoeA: Jann_1443; sulfite dehydrogenase (quinone) subunit SoeB: Jann_1442; sulfite dehydrogenase (quinone) subunit SoeC: Jann_1441.
- L-Methionine <=> L-Methionine S-oxide. L-Methionine + Thioredoxin disulfide + H2O <=> L-Methionine S-oxide + Thioredoxin (R02025, EC 1.8.4.14). Catalysed by L-methionine (R)-S-oxide reductase: Jann_4049.
- Cob(I)yrinate a,c diamide <=> Adenosyl cobyrinate a,c diamide. Cob(I)yrinate a,c diamide + ATP <=> Adenosyl cobyrinate a,c diamide + Triphosphate (R05220, EC 2.5.1.17). Catalysed by cob(I)alamin adenosyltransferase: Jann_0549; cob(I)alamin adenosyltransferase: Jann_2935.
- Phytyl diphosphate <=> Geranylgeranyl diphosphate. Geranylgeranyl diphosphate + 3 H+ + 3 NADPH <=> Phytyl diphosphate + 3 NADP+ (R02063, EC 1.3.1.83). Catalysed by geranylgeranyl diphosphate/geranylgeranyl-bacteriochlorophyllide a reductase: bchP (Jann_0167).
- 1-(5'-Phosphoribosyl)-5-amino-4-imidazolecarboxamide <=> 5-Amino-4-imidazolecarboxyamide. 1-(5'-Phosphoribosyl)-5-amino-4-imidazolecarboxamide + Diphosphate <=> 5-Amino-4-imidazolecarboxyamide + 5-Phospho-alpha-D-ribose 1-diphosphate (R04378, EC 2.4.2.7). Catalysed by adenine phosphoribosyltransferase: Jann_3212.
- Hypoxanthine <=> Adenine. Adenine + H2O <=> Hypoxanthine + Ammonia (R01244, EC 3.5.4.2). Catalysed by adenine deaminase: Jann_0338, Jann_3233.
- Hypoxanthine <=> Deoxyinosine. Deoxyinosine + Orthophosphate <=> Hypoxanthine + 2-Deoxy-D-ribose 1-phosphate (R02748, EC 2.4.2.1). Catalysed by purine-nucleoside phosphorylase: Jann_0799.
- IMP <=> Hypoxanthine. IMP + Diphosphate <=> Hypoxanthine + 5-Phospho-alpha-D-ribose 1-diphosphate (R01132, EC 2.4.2.8). Catalysed by hypoxanthine phosphoribosyltransferase: Jann_2230.
- all-trans-Neurosporene <=> Chloroxanthin. all-trans-Neurosporene + H2O <=> Chloroxanthin (R07532, EC 4.2.1.131). Catalysed by carotenoid 1,2-hydratase: crtC.
- Chloroxanthin <=> 3,4-Dihydrospheroidene. Chloroxanthin + S-Adenosyl-L-methionine <=> 3,4-Dihydrospheroidene + S-Adenosyl-L-homocysteine (R07533, EC 2.1.1.210). Catalysed by demethylspheroidene O-methyltransferase: crtF.
- Chloroxanthin <=> Demethylspheroidene (R07534, EC 1.3.99.27). Catalysed by 1-hydroxycarotenoid 3,4-desaturase: crtD.
- Demethylspheroidene <=> Spheroidene. Demethylspheroidene + S-Adenosyl-L-methionine <=> Spheroidene + S-Adenosyl-L-homocysteine (R07535, EC 2.1.1.210). Catalysed by demethylspheroidene O-methyltransferase: crtF.
- Spheroidene <=> Hydroxyspheroidene. Spheroidene + H2O <=> Hydroxyspheroidene (R07536, EC 4.2.1.131). Catalysed by carotenoid 1,2-hydratase: crtC.
- Hydroxyspheroidene <=> Hydroxyspheroidenone. Hydroxyspheroidene + 2 Oxygen + 4 Reduced ferredoxin + 4 H+ <=> Hydroxyspheroidenone + 3 H2O + 4 Oxidized ferredoxin (R07538, EC 1.14.15.9). Catalysed by spheroidene monooxygenase: crtA (Jann_0144).
- Spheroidene <=> Spheroidenone. Spheroidene + 2 Oxygen + 4 Reduced ferredoxin + 4 H+ <=> Spheroidenone + 3 H2O + 4 Oxidized ferredoxin (R07537, EC 1.14.15.9). Catalysed by spheroidene monooxygenase: crtA.
- Spheroidenone <=> Hydroxyspheroidenone. Spheroidenone + H2O <=> Hydroxyspheroidenone (R07539, EC 4.2.1.131). Catalysed by carotenoid 1,2-hydratase: crtC.
- Dimethylallyl diphosphate <=> tRNA containing 6-isopentenyladenosine. Dimethylallyl diphosphate + tRNA adenine <=> Diphosphate + tRNA containing 6-isopentenyladenosine (R01122, EC 2.5.1.75). Catalysed by tRNA dimethylallyltransferase: Jann_2461.
- 3-Methyl-2-oxobutanoic acid <=> [Dihydrolipoyllysine-residue (2-methylpropanoyl)transferase] S-(2-methylpropanoyl)dihydrolipoyllysine. 3-Methyl-2-oxobutanoic acid + Enzyme N6-(lipoyl)lysine <=> [Dihydrolipoyllysine-residue (2-methylpropanoyl)transferase] S-(2-methylpropanoyl)dihydrolipoyllysine + CO2 (R01701, EC 1.2.4.4). Catalysed by 2-oxoisovalerate dehydrogenase E1 component: Jann_3081.
- 2-Oxobutanoate <=> 2-(alpha-Hydroxypropyl)thiamine diphosphate. 2-Oxobutanoate + Thiamin diphosphate <=> 2-(alpha-Hydroxypropyl)thiamine diphosphate + CO2 (R10996, EC 1.2.4.4). Catalysed by 2-oxoisovalerate dehydrogenase E1 component: Jann_3081.
- 2-(alpha-Hydroxypropyl)thiamine diphosphate <=> Enzyme N6-(S-propyldihydrolipoyl)lysine. 2-(alpha-Hydroxypropyl)thiamine diphosphate + Enzyme N6-(lipoyl)lysine <=> Enzyme N6-(S-propyldihydrolipoyl)lysine + Thiamin diphosphate (R10997, EC 1.2.4.4). Catalysed by 2-oxoisovalerate dehydrogenase E1 component: Jann_3081.
- (S)-3-Methyl-2-oxopentanoic acid <=> [Dihydrolipoyllysine-residue (2-methylpropanoyl)transferase] S-(2-methylbutanoyl)dihydrolipoyllysine. (S)-3-Methyl-2-oxopentanoic acid + Enzyme N6-(lipoyl)lysine <=> [Dihydrolipoyllysine-residue (2-methylpropanoyl)transferase] S-(2-methylbutanoyl)dihydrolipoyllysine + CO2 (R04225, EC 1.2.4.4). Catalysed by 2-oxoisovalerate dehydrogenase E1 component: Jann_3081.
- alpha-D-Glucose <=> D-Fructose (R00878, EC 5.3.1.5). Catalysed by xylose isomerase: Jann_2108.
- D-Fructose <=> D-Fructose 6-phosphate. ATP + D-Fructose <=> ADP + D-Fructose 6-phosphate (R00760, EC 2.7.1.4). Catalysed by fructokinase: Jann_2674.
- D-Fructose 1-phosphate <=> Glycerone phosphate. D-Fructose 1-phosphate <=> Glycerone phosphate + D-Glyceraldehyde (R02568, EC 4.1.2.13). Catalysed by fructose-bisphosphate aldolase, class I: Jann_1693; fructose-bisphosphate aldolase, class II: Jann_1417.
- D-Mannose <=> D-Mannose 6-phosphate. Protein N(pi)-phospho-L-histidine + D-Mannose <=> Protein histidine + D-Mannose 6-phosphate (R02630, EC 2.7.1.191). Catalysed by mannose PTS system EIIA component: Jann_0540.
- beta-D-Glucose <=> beta-D-Glucose 6-phosphate. ATP + beta-D-Glucose <=> ADP + beta-D-Glucose 6-phosphate (R01600, EC 2.7.1.2). Catalysed by glucokinase: Jann_1943.
- CTP <=> CMP. CTP + H2O <=> CMP + Diphosphate (R00515, EC 3.6.1.9, 3.6.1.-). Catalysed by nucleoside triphosphate diphosphatase: Jann_2344; nucleoside triphosphate pyrophosphatase: Jann_0197, Jann_2870.
- CMP <=> Cytidine. CMP + H2O <=> Cytidine + Orthophosphate (R00511, EC 3.1.3.5). Catalysed by 5'/3'-nucleotidase: Jann_1068; 5'-nucleotidase / UDP-sugar diphosphatase: Jann_2961.
- Cytidine <=> Uridine. Cytidine + H2O <=> Uridine + Ammonia (R01878, EC 3.5.4.5). Catalysed by cytidine deaminase: Jann_2987.
- Uracil <=> Cytosine. Cytosine + H2O <=> Uracil + Ammonia (R00974, EC 3.5.4.1). Catalysed by cytosine/creatinine deaminase: Jann_1306, Jann_1474.
- Uracil <=> Pseudouridine 5'-phosphate. Uracil + D-Ribose 5-phosphate <=> Pseudouridine 5'-phosphate + H2O (R01055, EC 4.2.1.70). Catalysed by pseudouridylate synthase: Jann_2308.
- CDP <=> CMP. ATP + CMP <=> ADP + CDP (R00512, EC 2.7.4.25). Catalysed by CMP/dCMP kinase: Jann_0715.
- dCTP <=> dUTP. dCTP + H2O <=> dUTP + Ammonia (R02325, EC 3.5.4.13). Catalysed by dCTP deaminase: Jann_1781.
- dUDP <=> dUMP. ATP + dUMP <=> ADP + dUDP (R02098, EC 2.7.4.9). Catalysed by dTMP kinase: Jann_1277.
- dUMP <=> dCMP. dCMP + H2O <=> dUMP + Ammonia (R01663, EC 3.5.4.12). Catalysed by dCMP deaminase: Jann_3746.
- D-Lysine <=> 6-Amino-2-oxohexanoate. D-Lysine + 2-Oxo acid <=> 6-Amino-2-oxohexanoate + D-Amino acid (R02851, EC 2.6.1.21). Catalysed by D-alanine transaminase: Jann_0363.
- L-Serine <=> Dehydroalanine. L-Serine <=> Dehydroalanine + H2O (R00590, EC 4.3.1.17). Catalysed by L-serine dehydratase: Jann_0316.
- L-Serine <=> 5,10-Methylenetetrahydromethanopterin. L-Serine + 5,6,7,8-Tetrahydromethanopterin <=> 5,10-Methylenetetrahydromethanopterin + Glycine + H2O (R09099, EC 2.1.2.1). Catalysed by glycine hydroxymethyltransferase: Jann_2079, Jann_2991.
- N-Acetyl-D-glucosamine <=> N-Acetyl-alpha-D-glucosamine 1-phosphate. N-Acetyl-D-glucosamine + ATP <=> N-Acetyl-alpha-D-glucosamine 1-phosphate + ADP (R08968, EC 2.7.1.162, 2.7.1.-). Catalysed by N-acetylmuramate 1-kinase: Jann_4063.
- Chitobiose <=> N-Acetyl-D-glucosamine. Chitobiose + H2O <=> 2 N-Acetyl-D-glucosamine (R00022, EC 3.2.1.52). Catalysed by beta-N-acetylhexosaminidase: Jann_1509.
- Uroporphyrinogen I <=> Coproporphyrinogen I. Uroporphyrinogen I <=> Coproporphyrinogen I + 4 CO2 (R04972, EC 4.1.1.37). Catalysed by uroporphyrinogen decarboxylase: Jann_3846.
- Protoporphyrin <=> Magnesium protoporphyrin. ATP + Protoporphyrin + Magnesium cation + H2O <=> ADP + Orthophosphate + Magnesium protoporphyrin + 2 H+ (R03877, EC 6.6.1.1). Catalysed by magnesium chelatase subunit H: bchH (Jann_0159); magnesium chelatase subunit D: bchD (Jann_0146); magnesium chelatase subunit I: bchI (Jann_0145).
- Magnesium protoporphyrin <=> Magnesium protoporphyrin monomethyl ester. S-Adenosyl-L-methionine + Magnesium protoporphyrin <=> S-Adenosyl-L-homocysteine + Magnesium protoporphyrin monomethyl ester (R04237, EC 2.1.1.11). Catalysed by magnesium-protoporphyrin O-methyltransferase: bchM (Jann_0157).
- Links NADPH + Magnesium protoporphyrin monomethyl ester and NADP+ + Divinylprotochlorophyllide. Magnesium protoporphyrin monomethyl ester + 3 NADPH + 3 H+ + 3 Oxygen <=> Divinylprotochlorophyllide + 3 NADP+ + 5 H2O (R10068, EC 1.14.13.81). Catalysed by magnesium-protoporphyrin IX monomethyl ester (oxidative) cyclase: acsF (Jann_0151).
- Chlorophyllide <=> Chlorophyll a. Chlorophyllide + Phytyl diphosphate <=> Chlorophyll a + Diphosphate (R06284, EC 2.5.1.62). Catalysed by chlorophyll/bacteriochlorophyll a synthase: bchG (Jann_0165).
- Protochlorophyllide <=> Chlorophyllide. Chlorophyllide + Oxidized ferredoxin + 2 ADP + 2 Orthophosphate <=> Protochlorophyllide + Reduced ferredoxin + 2 ATP + 2 H2O (R06282, EC 1.3.7.7). Catalysed by light-independent protochlorophyllide reductase subunit L: bchL (Jann_0158); light-independent protochlorophyllide reductase subunit N: bchN (Jann_0161); light-independent protochlorophyllide reductase subunit B: bchB (Jann_0160).
- Heme <=> Heme O. Heme + H2O + trans,trans-Farnesyl diphosphate <=> Heme O + Diphosphate (R07411, EC 2.5.1.141). Catalysed by heme o synthase: Jann_3154.
- Heme O <=> Heme A. Heme O + H2O + 2 Acceptor <=> Heme A + 2 Reduced acceptor (R07412, EC 1.17.99.9). Catalysed by heme a synthase: Jann_2432.
- Hydroxyproline <=> L-1-Pyrroline-3-hydroxy-5-carboxylate. Hydroxyproline + NAD+ <=> L-1-Pyrroline-3-hydroxy-5-carboxylate + NADH + H+ (R03291, EC 1.5.1.2). Catalysed by pyrroline-5-carboxylate reductase: Jann_3328.
- Hydroxyproline <=> L-1-Pyrroline-3-hydroxy-5-carboxylate. Hydroxyproline + NADP+ <=> L-1-Pyrroline-3-hydroxy-5-carboxylate + NADPH + H+ (R03293, EC 1.5.1.2). Catalysed by pyrroline-5-carboxylate reductase: Jann_3328.
- alpha-D-Ribose 1-phosphate <=> D-Ribose 5-phosphate (R01057, EC 5.4.2.2, 5.4.2.7). Catalysed by phosphoglucomutase: Jann_3117; phosphopentomutase: Jann_2985.
- UMP <=> UTP. UTP + H2O <=> UMP + Diphosphate (R00662, EC 3.6.1.9, 3.6.1.-). Catalysed by nucleoside triphosphate diphosphatase: Jann_2344; nucleoside triphosphate pyrophosphatase: Jann_0197, Jann_2870.
- UMP <=> Uridine. UMP + H2O <=> Uridine + Orthophosphate (R00963, EC 3.1.3.5). Catalysed by 5'/3'-nucleotidase: Jann_1068; 5'-nucleotidase / UDP-sugar diphosphatase: Jann_2961.
- UMP <=> Uracil. UMP + Diphosphate <=> Uracil + 5-Phospho-alpha-D-ribose 1-diphosphate (R00966, EC 2.4.2.9). Catalysed by uracil phosphoribosyltransferase: Jann_2983.
- Thiamin diphosphate <=> Thiamin monophosphate. Thiamin diphosphate + H2O <=> Thiamin monophosphate + Orthophosphate (R00615, EC 3.6.1.-). Catalysed by ribosome biogenesis GTPase / thiamine phosphate phosphatase: Jann_3872.
- Thiamin diphosphate <=> Thiamin triphosphate. Thiamin diphosphate + ADP <=> Thiamin triphosphate + AMP (R11319, EC 2.7.4.3). Catalysed by adenylate kinase: Jann_0613.
- Inositol 1-phosphate <=> myo-Inositol. Inositol 1-phosphate + H2O <=> myo-Inositol + Orthophosphate (R01185, EC 3.1.3.25). Catalysed by myo-inositol-1(or 4)-monophosphatase: Jann_0402, Jann_1028, Jann_1366.
- myo-Inositol <=> 2,4,6/3,5-Pentahydroxycyclohexanone. myo-Inositol + NAD+ <=> 2,4,6/3,5-Pentahydroxycyclohexanone + NADH + H+ (R01183, EC 1.1.1.18). Catalysed by myo-inositol 2-dehydrogenase / D-chiro-inositol 1-dehydrogenase: Jann_1416.
- 2,4,6/3,5-Pentahydroxycyclohexanone <=> 3D-3,5/4-Trihydroxycyclohexane-1,2-dione. 2,4,6/3,5-Pentahydroxycyclohexanone <=> 3D-3,5/4-Trihydroxycyclohexane-1,2-dione + H2O (R02782, EC 4.2.1.44). Catalysed by inosose dehydratase: Jann_1422.
- 3D-3,5/4-Trihydroxycyclohexane-1,2-dione <=> 5-Deoxy-D-glucuronate. 3D-3,5/4-Trihydroxycyclohexane-1,2-dione + H2O <=> 5-Deoxy-D-glucuronate (R08603, EC 3.7.1.22). Catalysed by 3D-(3,5/4)-trihydroxycyclohexane-1,2-dione acylhydrolase (decyclizing): Jann_1420.
- 5-Deoxy-D-glucuronate <=> 2-Deoxy-5-keto-D-gluconic acid (R08503, EC 5.3.1.30). Catalysed by 5-deoxy-glucuronate isomerase: Jann_1418, Jann_1429.
- Menaquinone <=> Menaquinol. Menaquinone + H+ + NADH <=> Menaquinol + NAD+ (R02964, EC 1.6.5.2). Catalysed by NAD(P)H dehydrogenase (quinone): Jann_1476, Jann_1477; NAD(P)H dehydrogenase (quinone): Jann_1044.
- 4-Hydroxybenzoate <=> 3,4-Dihydroxybenzoate. 4-Hydroxybenzoate + Oxygen + NADPH + H+ <=> 3,4-Dihydroxybenzoate + NADP+ + H2O (R01298, EC 1.14.13.2). Catalysed by p-hydroxybenzoate 3-monooxygenase: pobA (Jann_4161).
- 2-Polyprenyl-6-methoxyphenol <=> 2-Polyprenyl-6-methoxy-1,4-benzoquinone. 2-Polyprenyl-6-methoxyphenol + Oxygen <=> 2-Polyprenyl-6-methoxy-1,4-benzoquinone + H2O (R08773, EC 1.14.13.-). Catalysed by 2-octaprenyl-6-methoxyphenol hydroxylase: Jann_0425, Jann_1242.
- 2-Polyprenyl-6-methoxy-1,4-benzoquinone <=> 2-Polyprenyl-3-methyl-6-methoxy-1,4-benzoquinone. 2-Polyprenyl-6-methoxy-1,4-benzoquinone + S-Adenosyl-L-methionine <=> 2-Polyprenyl-3-methyl-6-methoxy-1,4-benzoquinone + S-Adenosyl-L-homocysteine (R08774). Catalysed by demethylmenaquinone methyltransferase / 2-methoxy-6-polyprenyl-1,4-benzoquinol methylase: Jann_4209.
- Links Ubiquinol and Ubiquinone. 2 Ubiquinol + Oxygen + 4 H+ <=> 2 Ubiquinone + 2 H2O + 4 H+ (R11325, EC 7.1.1.7). Catalysed by cytochrome bd ubiquinol oxidase subunit I: Jann_0736; cytochrome bd ubiquinol oxidase subunit II: Jann_0737.
- meso-2,6-Diaminoheptanedioate <=> UDP-N-acetylmuramoyl-L-alanyl-gamma-D-glutamyl-meso-2,6-diaminopimelate. ATP + UDP-N-acetylmuramoyl-L-alanyl-D-glutamate + meso-2,6-Diaminoheptanedioate <=> ADP + Orthophosphate + UDP-N-acetylmuramoyl-L-alanyl-gamma-D-glutamyl-meso-2,6-diaminopimelate (R02788, EC 6.3.2.13). Catalysed by UDP-N-acetylmuramoyl-L-alanyl-D-glutamate--2,6-diaminopimelate ligase: Jann_2766.
- UDP-N-acetylmuramoyl-L-alanyl-gamma-D-glutamyl-meso-2,6-diaminopimelate <=> UDP-N-acetylmuramoyl-L-alanyl-D-glutamyl-6-carboxy-L-lysyl-D-alanyl-D-alanine. ATP + UDP-N-acetylmuramoyl-L-alanyl-gamma-D-glutamyl-meso-2,6-diaminopimelate + D-Alanyl-D-alanine <=> ADP + Orthophosphate + UDP-N-acetylmuramoyl-L-alanyl-D-glutamyl-6-carboxy-L-lysyl-D-alanyl-D-alanine (R04617, EC 6.3.2.10). Catalysed by UDP-N-acetylmuramoyl-tripeptide--D-alanyl-D-alanine ligase: Jann_2765.
- UDP-N-acetylmuramoyl-L-alanyl-D-glutamyl-6-carboxy-L-lysyl-D-alanyl-D-alanine <=> Undecaprenyl-diphospho-N-acetylmuramoyl-L-alanyl-D-glutamyl-meso-2,6-diaminopimeloyl-D-alanyl-D-alanine. UDP-N-acetylmuramoyl-L-alanyl-D-glutamyl-6-carboxy-L-lysyl-D-alanyl-D-alanine + di-trans,poly-cis-Undecaprenyl phosphate <=> UMP + Undecaprenyl-diphospho-N-acetylmuramoyl-L-alanyl-D-glutamyl-meso-2,6-diaminopimeloyl-D-alanyl-D-alanine (R05630, EC 2.7.8.13). Catalysed by phospho-N-acetylmuramoyl-pentapeptide-transferase: Jann_2764.
- Undecaprenyl-diphospho-N-acetylmuramoyl-L-alanyl-D-glutamyl-meso-2,6-diaminopimeloyl-D-alanyl-D-alanine <=> Undecaprenyl-diphospho-N-acetylmuramoyl-(N-acetylglucosamine)-L-alanyl-D-glutamyl-meso-2,6-diaminopimeloyl-D-alanyl-D-alanine. Undecaprenyl-diphospho-N-acetylmuramoyl-L-alanyl-D-glutamyl-meso-2,6-diaminopimeloyl-D-alanyl-D-alanine + UDP-N-acetyl-alpha-D-glucosamine <=> Undecaprenyl-diphospho-N-acetylmuramoyl-(N-acetylglucosamine)-L-alanyl-D-glutamyl-meso-2,6-diaminopimeloyl-D-alanyl-D-alanine + UDP (R05032, EC 2.4.1.227). Catalysed by UDP-N-acetylglucosamine--N-acetylmuramyl-(pentapeptide) pyrophosphoryl-undecaprenol N-acetylglucosamine transferase: Jann_2760.
- UDP-glucose <=> D-Glucose 1-phosphate. UDP-glucose + H2O <=> UMP + D-Glucose 1-phosphate (R00287, EC 3.6.1.9). Catalysed by nucleoside triphosphate diphosphatase: Jann_2344.
- Sucrose <=> D-Glucose + D-Fructose. Sucrose + H2O <=> D-Fructose + D-Glucose (R00801, EC 3.2.1.20). Catalysed by alpha-glucosidase: Jann_1949, Jann_3112.
- UDP-glucose <=> alpha,alpha'-Trehalose 6-phosphate. UDP-glucose + alpha-D-Glucose 6-phosphate <=> UDP + alpha,alpha'-Trehalose 6-phosphate (R02737, EC 2.4.1.15). Catalysed by trehalose 6-phosphate synthase: Jann_2063.

This pathway is Metabolic pathways - Jannaschia sp. CCS1.
KEGG pathway jan01100
